One subsystem of pair5_40-250REF (csiro/PLUM), a genome-scale metabolic model of Pseudomonas aeruginosa PAO1: 7 reactions and 4 genes.
The model file names no subsystems; reactions are grouped by the subsystem or pathway that their identifiers have in BiGG, VMH, KEGG or MetaCyc, so a group may be only a fragment of its pathway.

- D-Fructose 6-phosphate + L-Glutamine → D-Glucosamine 6-phosphate + L-Glutamate in the cytosol. glutamine-fructose-6-phosphate transaminase (EC 2.6.1.16), encoded by glmS [PA5549].
- H2O + Undecaprenyl diphosphate → H+ + Phosphate + Undecaprenyl phosphate in the cytosol. undecaprenyl-diphosphatase, encoded by bacA [PA1959].
- Undecaprenyl phosphate + UDP-N-acetylmuramoyl-L-alanyl-D-glutamyl-meso-2,6-diaminopimeloyl-D-alanyl-D-alanine → Undecaprenyl-diphospho-N-acetylmuramoyl-L-alanyl-D-glutamyl-meso-2,6-diaminopimeloyl-D-alanyl-D-alanine + UMP in the cytosol. phospho-N-acetylmuramoyl-pentapeptide-transferase (meso-2,6-diaminopimelate) (EC 2.7.8.13), encoded by mraY [PA4415].
- Phosphoenolpyruvate + UDP-N-acetyl-D-glucosamine → UDP-N-acetyl-3-O-(1-carboxyvinyl)-D-glucosamine + Phosphate in the cytosol. UDP-N-acetylglucosamine 1-carboxyvinyltransferase (EC 2.5.1.7), encoded by murA [PA4450].
- 0.02 Acyl-glycerophosphocholine + 0.02 Phosphatidylglycerol (Ecoli) → 0.02 Acyl phosphatidylglycerol (E.coli) + Sn-Glycero-3-phosphocholine in the cytosol. Lysophospholipase L (acyl transfer to phosphatidylglycerol), no gene assigned.
- (R)-3-Hydroxytetradecanoyl-[acyl-carrier protein] → Trans-Tetradec-2-enoyl-[acyl-carrier protein] + H2O in the cytosol. 3-hydroxyacyl-[acyl-carrier-protein] dehydratase (n-C14:0) (EC 2.3.1.-, 2.3.1.85, 2.3.1.86), no gene assigned.
- D-Glutamate → L-Glutamate in the cytosol. Glutamate racemase (EC 5.1.1.3), no gene assigned.

Subsystem: Cell Envelope Biosynthesis